One subsystem of BiGG (Jingyi-Cai/OptME), a genome-scale metabolic model of an organism or community that the file does not name: 5 reactions.
The model file names no subsystems; reactions are grouped by the subsystem or pathway that their identifiers have in BiGG, VMH, KEGG or MetaCyc, so a group may be only a fragment of its pathway.

reaction | equation | compartment | EC | gene rule | PMID
Carbon monoxide dehydrogenase / acetyl-CoA synthase 2 | Carbon monoxide + Ferredoxin (oxidized form 4:2) + H2O -> CO2 + Ferredoxin (reduced form 4:2) + 2 H+ | cytosol | - | - | -
Formate Dehydrogenase(Ferredoxin dependent) | CO2 + Ferredoxin (reduced form 4:2) + H+ <-> Ferredoxin (oxidized form 4:2) + Formate | cytosol | - | - | -
CODH/Acetyl-CoA synthase (Wood-Ljundahl) | Acetyl-CoA + Corrinoid Iron sulfur protein + Ferredoxin (oxidized form 4:2) + H2O -> CO2 + CoA + Ferredoxin (reduced form 4:2) + H+ + Methylcorrinoid iron sulfur protein | cytosol | - | - | -
5,10-methylenetetrahydrofolate reductase (Ferredoxin) Electron bifurcating | Ferredoxin (oxidized form 4:2) + H+ + 5,10-Methylenetetrahydrofolate + 2 NADH <-> 5-Methyltetrahydrofolate + Ferredoxin (reduced form 4:2) + 2 NAD+ | cytosol | - | - | -
Methyltetrahydrofolate:corrinoid/iron-sulfur protein methyltransferase (MeTr) | 5-Methyltetrahydrofolate + Corrinoid Iron sulfur protein <-> Methylcorrinoid iron sulfur protein + 5,6,7,8-Tetrahydrofolate | cytosol | - | - | -

Subsystem: Wood Ljungadhl Pathway